Pathway: Biosynthesis of unsaturated fatty acids - Corynebacterium pseudotuberculosis 42/02-A
KEGG pathway cos01040
Organism: Corynebacterium pseudotuberculosis 42/02-A (Prokaryotes > Bacteria > Actinomycetota > Corynebacterium)
Projected from a reference pathway through KEGG orthologs, so not all of it need apply to this organism.
Class: Metabolism > Lipid metabolism

## Reactions
Palmitoyl-CoA => Hexadecanoic acid. Palmitoyl-CoA + H2O <=> CoA + Hexadecanoic acid (R01274, EC 3.1.2.20). Catalysed by acyl-CoA thioesterase II: tesB (Cp4202_1169).
Links Stearoyl-CoA and Oleoyl-CoA. Stearoyl-CoA + NADPH + H+ + Oxygen <=> Oleoyl-CoA + NADP+ + 2 H2O (R12048, EC 1.14.19.-). Catalysed by NADPH-dependent stearoyl-CoA 9-desaturase: desA3 (Cp4202_0520); stearoyl-CoA 9-desaturase NADPH oxidoreductase: Cp4202_0519.
